filtered-Reactions.tbl (DriesClose/Validation-PaRMMoSaHN): gluconeogenesis I
Organism: an organism or community that the file does not name
16 reactions and 15 genes.

- NADP + L-Malate → CO2 + Pyruvate + NADPH in the cytosol. (S)-Malate:NADP+ oxidoreductase(oxaloacetate-decarboxylating) (EC 1.1.1.40), encoded by EGBHEG_11270 or EGBHEG_11775.
- H+ + Oxaloacetate → CO2 + Pyruvate in the cytosol. oxaloacetate carboxy-lyase (pyruvate-forming) (EC 1.1.1.40), encoded by EGBHEG_05000 or EGBHEG_06090 or EGBHEG_11270 or EGBHEG_11775.
- 2-Phospho-D-glycerate ⇌ H2O + Phosphoenolpyruvate in the cytosol. 2-phospho-D-glycerate hydro-lyase (phosphoenolpyruvate-forming) (EC 4.2.1.11), encoded by EGBHEG_25955.
- D-glucose-6-phosphate ⇌ D-fructose-6-phosphate in the cytosol. D-glucose-6-phosphate aldose-ketose-isomerase (EC 5.3.1.9), encoded by EGBHEG_08375 or EGBHEG_23370.
- beta-D-Glucose 6-phosphate ⇌ D-fructose-6-phosphate in the cytosol. beta-D-Glucose 6-phosphate ketol-isomerase (EC 5.3.1.9), encoded by EGBHEG_08375 or EGBHEG_23370.
- D-fructose-1,6-bisphosphate ⇌ Glycerone-phosphate + Glyceraldehyde3-phosphate in the cytosol. D-fructose-1,6-bisphosphate D-glyceraldehyde-3-phosphate-lyase (glycerone-phosphate-forming) (EC 4.1.2.13, 4.1.2.7), encoded by EGBHEG_00765 or EGBHEG_16535.
- Glyceraldehyde3-phosphate ⇌ Glycerone-phosphate in the cytosol. D-glyceraldehyde-3-phosphate aldose-ketose-isomerase (EC 5.3.1.1), encoded by EGBHEG_07860 or EGBHEG_25940.
- Sedoheptulose 1,7-bisphosphate ⇌ Glycerone-phosphate + D-Erythrose4-phosphate in the cytosol. Sedoheptulose 1,7-bisphosphate D-glyceraldehyde-3-phosphate-lyase (EC 4.1.2.13, 4.1.2.7), encoded by EGBHEG_00765 or EGBHEG_16535.
- D-fructose-1-phosphate ⇌ Glycerone-phosphate + D-Glyceraldehyde in the cytosol. D-Fructose 1-phosphate D-glyceraldehyde-3-phosphate-lyase (EC 4.1.2.13, 4.1.2.7), encoded by EGBHEG_00765 or EGBHEG_16535.
- 1,6-di-O-phosphonato-beta-D-fructofuranose ⇌ Glycerone-phosphate + Glyceraldehyde3-phosphate in the cytosol. beta-D-fructose-1,6-bisphosphate D-glyceraldehyde-3-phosphate-lyase (glycerone-phosphate-forming) (EC 4.1.2.13, 4.1.2.7), encoded by EGBHEG_00765 or EGBHEG_16535.
- Phosphate + NAD + Glyceraldehyde3-phosphate ⇌ H+ + NADH + 1,3-Bisphospho-D-glycerate in the cytosol. D-Glyceraldehyde-3-phosphate:NAD+ oxidoreductase(phosphorylating) (EC 1.2.1.12), encoded by EGBHEG_25930.
- ATP + 3-Phosphoglycerate ⇌ ADP + 1,3-Bisphospho-D-glycerate in the cytosol. ATP:3-phospho-D-glycerate 1-phosphotransferase (EC 2.7.2.3), encoded by EGBHEG_25935.
- 2-Phospho-D-glycerate ⇌ 3-Phosphoglycerate in the cytosol. 2-Phospho-D-glycerate 2,3-phosphomutase (EC 5.4.2.12), encoded by EGBHEG_00010 or EGBHEG_25945.
- D-glucose-6-phosphate ⇌ beta-D-Glucose 6-phosphate in the cytosol. alpha-D-Glucose 6-phosphate ketol-isomerase (EC 5.3.1.9), encoded by EGBHEG_08375 or EGBHEG_23370.
- 3-Phospho-D-erythronate ⇌ H2O + Phosphoenol-4-deoxy-3-tetrulosonate in the cytosol. 3-Phospho-D-erythronate hydro-lyase (EC 4.2.1.11), encoded by EGBHEG_25955.
- 6-O-phosphonato-alpha-D-glucopyranose ⇌ 6-O-phosphonato-beta-D-fructofuranose in the cytosol. alpha-D-Glucose 6-phosphate ketol-isomerase (EC 5.3.1.9), encoded by EGBHEG_08375 or EGBHEG_23370.

Genes: EGBHEG_11270, EGBHEG_11775, EGBHEG_05000, EGBHEG_06090, EGBHEG_25955, EGBHEG_08375, EGBHEG_23370, EGBHEG_07860, EGBHEG_25940, EGBHEG_25930, EGBHEG_00765, EGBHEG_16535, EGBHEG_25935, EGBHEG_00010, EGBHEG_25945